A KEGG organism pathway
Organism: Serratia plymuthica 4Rx13 (Prokaryotes > Bacteria > Enterobacteria > Serratia)
Derived from the reference map by orthology, which does not show that the pathway is active here.

Reactions
- 7-Methyl-3-oxo-6-octenoyl-CoA => 5-Methylhex-4-enoyl-CoA. 7-Methyl-3-oxo-6-octenoyl-CoA + CoA <=> 5-Methylhex-4-enoyl-CoA + Acetyl-CoA (R08091, EC 2.3.1.16). Catalysed by acetyl-CoA acyltransferase: fadA (SOD_c02110), fadI (SOD_c32930).
- (2E)-5-Methylhexa-2,4-dienoyl-CoA => 3-Hydroxy-5-methylhex-4-enoyl-CoA. (2E)-5-Methylhexa-2,4-dienoyl-CoA + H2O <=> 3-Hydroxy-5-methylhex-4-enoyl-CoA (R08093, EC 4.2.1.17). Catalysed by enoyl-CoA hydratase: paaF (SOD_c28800); 3-hydroxyacyl-CoA dehydrogenase / enoyl-CoA hydratase / 3-hydroxybutyryl-CoA epimerase: fadJ (SOD_c32920); 3-hydroxyacyl-CoA dehydrogenase / enoyl-CoA hydratase / 3-hydroxybutyryl-CoA epimerase / enoyl-CoA isomerase: fadB (SOD_c02120).
- 3-Hydroxy-5-methylhex-4-enoyl-CoA => 5-Methyl-3-oxo-4-hexenoyl-CoA. 3-Hydroxy-5-methylhex-4-enoyl-CoA + NAD+ <=> 5-Methyl-3-oxo-4-hexenoyl-CoA + NADH + H+ (R08094, EC 1.1.1.35). Catalysed by 3-hydroxyacyl-CoA dehydrogenase / enoyl-CoA hydratase / 3-hydroxybutyryl-CoA epimerase: fadJ; 3-hydroxyacyl-CoA dehydrogenase / enoyl-CoA hydratase / 3-hydroxybutyryl-CoA epimerase / enoyl-CoA isomerase: fadB.
- 5-Methyl-3-oxo-4-hexenoyl-CoA => 3-Methylcrotonyl-CoA. 5-Methyl-3-oxo-4-hexenoyl-CoA + CoA <=> 3-Methylcrotonyl-CoA + Acetyl-CoA (R08095, EC 2.3.1.16). Catalysed by acetyl-CoA acyltransferase: fadA, fadI.
- cis-2-Methyl-5-isopropylhexa-2,5-dienoyl-CoA => 3-Hydroxy-2,6-dimethyl-5-methylene-heptanoyl-CoA. cis-2-Methyl-5-isopropylhexa-2,5-dienoyl-CoA + H2O <=> 3-Hydroxy-2,6-dimethyl-5-methylene-heptanoyl-CoA (R06411, EC 4.2.1.17). Catalysed by enoyl-CoA hydratase: paaF; 3-hydroxyacyl-CoA dehydrogenase / enoyl-CoA hydratase / 3-hydroxybutyryl-CoA epimerase: fadJ; 3-hydroxyacyl-CoA dehydrogenase / enoyl-CoA hydratase / 3-hydroxybutyryl-CoA epimerase / enoyl-CoA isomerase: fadB.
- trans-2-Methyl-5-isopropylhexa-2,5-dienoyl-CoA => 3-Hydroxy-2,6-dimethyl-5-methylene-heptanoyl-CoA. trans-2-Methyl-5-isopropylhexa-2,5-dienoyl-CoA + H2O <=> 3-Hydroxy-2,6-dimethyl-5-methylene-heptanoyl-CoA (R06412, EC 4.2.1.17). Catalysed by enoyl-CoA hydratase: paaF; 3-hydroxyacyl-CoA dehydrogenase / enoyl-CoA hydratase / 3-hydroxybutyryl-CoA epimerase: fadJ; 3-hydroxyacyl-CoA dehydrogenase / enoyl-CoA hydratase / 3-hydroxybutyryl-CoA epimerase / enoyl-CoA isomerase: fadB.

This pathway is Pinene, camphor and geraniol degradation - Serratia plymuthica 4Rx13.
KEGG pathway srl00907
Class: Metabolism > Metabolism of terpenoids and polyketides
